One subsystem of Path2Models BMID000000141490, a genome-scale metabolic model of Metallosphaera sedula (strain ATCC 51363 / DSM 5348): 14 reactions and 23 genes.
The model assigns no subsystems; reactions are grouped by the KEGG pathway of their KEGG reaction, so a group may be only a fragment of its pathway. Arrows are two-way because the pipeline did not curate directions.

1. acetyl-CoA:acetoacetyl-CoA C-acetyltransferase (thioester-hydrolysing, carboxymethyl-forming), EC 2.3.3.10, 4.1.3.5
   H(+) + CoA + (3S)-3-hydroxy-3-methylglutaryl-CoA(5-) ⇌ acetoacetyl-CoA(4-) + H2O + acetyl-CoA(4-)  (intracellular)
   Genes: MSED_RS08370 [Msed_1646]
   KEGG R01978

2. Acetyl-CoA:acetyl-CoA C-acetyltransferase, EC 2.3.1.16, 2.3.1.9
   CoA + acetoacetyl-CoA(4-) ⇌ 2 acetyl-CoA(4-)  (intracellular)
   Genes: MSED_RS01400 [Msed_0270] or MSED_RS01405 [Msed_0271] or MSED_RS01990 [Msed_0386] or MSED_RS02040 [Msed_0396] or MSED_RS03340 [Msed_0656]
   KEGG R00238

3. (R)-Mevalonate:NADP+ oxidoreductase (CoA acylating), EC 1.1.1.34
   2 H(+) + (3S)-3-hydroxy-3-methylglutaryl-CoA(5-) + 2 NADPH ⇌ CoA + (R)-mevalonate + 2 NADP(+)  (intracellular)
   Genes: hmgA [Msed_1649] or MetaCyc_GH1O_1669_MONOMER
   KEGG R02082

4. ATP:(R)-mevalonate 5-phosphotransferase, EC 2.7.1.36
   H(+) + (R)-5-phosphonatomevalonate(3-) + ADP ⇌ ATP + (R)-mevalonate  (intracellular)
   Genes: mvk [Msed_1602] or MetaCyc_GH1O_1621_MONOMER
   KEGG R02245

5. (R)-Mevalonate:NAD+ oxidoreductase (CoA-acetylating), EC 1.1.1.88
   2 H(+) + 2 NADH(2-) + (3S)-3-hydroxy-3-methylglutaryl-CoA(5-) ⇌ CoA + (R)-mevalonate + 2 NAD(+)  (intracellular)
   Genes: hmgA [Msed_1649]
   KEGG R02081

6. geranylgeranyl reductase, EC 1.3.1.83
   H(+) + Geranylgeranyl diphosphate + 3 NADPH ⇌ 3 NADP(+) + Phytyl diphosphate  (intracellular)
   Genes: MetaCyc_GH1O_695_MONOMER
   KEGG R02063

7. Isopentenyl-diphosphate delta3-delta2-isomerase, EC 5.3.3.2
   Dimethylallyl diphosphate ⇌ Isopentenyl diphosphate  (intracellular)
   Genes: fni [Msed_2136] or MetaCyc_GH1O_2172_MONOMER
   KEGG R01123

8. ATP:(R)-5-diphosphomevalonate carboxy-lyase (adding ATP; isopentenyl-diphosphate-forming), EC 4.1.1.33
   H(+) + CO(2) + ADP + Isopentenyl diphosphate + phosphate ⇌ ATP + (R)-Mevalonate-5-diphosphate  (intracellular)
   Genes: mvaD [Msed_1576] or MetaCyc_GH1O_1591_MONOMER
   KEGG R01121

9. ATP:(R)-5-phosphomevalonate phosphotransferase, EC 2.7.4.2
   (R)-Mevalonate-5-diphosphate + ADP ⇌ H(+) + ATP + (R)-5-phosphonatomevalonate(3-)  (intracellular)
   Genes: MSED_RS07985 [Msed_1575] or MetaCyc_GH1O_1590_MONOMER
   KEGG R03245

10. GPPSYN-RXN, EC 2.5.1.1, 2.5.1.10, 2.5.1.29
   Dimethylallyl diphosphate + Isopentenyl diphosphate ⇌ Geranyl diphosphate + diphosphate(3-)  (intracellular)
   Genes: gds [Msed_2135] or MetaCyc_GH1O_1052_MONOMER or MetaCyc_GH1O_2129_MONOMER
   KEGG R01658

11. Geranyl-diphosphate:isopentenyl-diphosphate geranyltrans-transferase, EC 2.5.1.1, 2.5.1.10, 2.5.1.29
   Geranyl diphosphate + Isopentenyl diphosphate ⇌ diphosphate(3-) + Farnesyl diphosphate  (intracellular)
   Genes: gds [Msed_2135] or MetaCyc_GH1O_1052_MONOMER or MetaCyc_GH1O_2129_MONOMER or MetaCyc_GH1O_2171_MONOMER
   KEGG R02003

12. trans,trans-Farnesyl-diphosphate:isopentenyl-diphosphate farnesyltranstransferase, EC 2.5.1.29
   Farnesyl diphosphate + Isopentenyl diphosphate ⇌ diphosphate(3-) + Geranylgeranyl diphosphate  (intracellular)
   Genes: gds [Msed_2135]
   KEGG R02061

13. geranylgeranyl-diphosphate:isopentenyl-diphosphate cistransferase (adding 7 isopentenyl units), EC 2.5.1.89
   H(+) + Geranylgeranyl diphosphate + 7 Isopentenyl diphosphate ⇌ 7 diphosphate(3-) + tritrans,heptacis-undecaprenyl diphosphate  (intracellular)
   Genes: uppS [Msed_0171]
   KEGG R09730

14. (2E,6E)-farnesyl-diphosphate:isopentenyl-diphosphate cistransferase (adding 8 isopentenyl units), EC 2.5.1.31
   Farnesyl diphosphate + 8 Isopentenyl diphosphate ⇌ 8 diphosphate(3-) + Undecaprenyl diphosphate  (intracellular)
   Genes: MetaCyc_GH1O_181_MONOMER
   KEGG R06447

Subsystem: Terpenoid backbone biosynthesis